One subsystem of KBase model GCF_000284315.1, a genome-scale metabolic model of Leptospirillum ferrooxidans C2-3: 12 reactions and 4 genes.
The model file names no subsystems; reactions are grouped by the subsystem or pathway that their identifiers have in BiGG, VMH, KEGG or MetaCyc, so a group may be only a fragment of its pathway.

1. chorismate:L-glutamine aminotransferase, EC 2.6.1.85
   L-Glutamine + Chorismate <=> L-Glutamate + ADC  (cytosol)
   Genes: LFE_RS03485
   KEGG R01716

2. 7,8-dihydropteroate:L-glutamate ligase (ADP-forming), EC 6.3.2.12, 6.3.2.17
   ATP + L-Glutamate + Dihydropteroate => ADP + Phosphate + H+ + Dihydrofolate  (cytosol)
   Genes: LFE_RS03520
   KEGG R02237

3. Tetrahydrofolate:L-glutamate gamma-ligase (ADP-forming), EC 6.3.2.17
   ATP + L-Glutamate + Tetrahydrofolate => ADP + Phosphate + H+ + THF-L-glutamate  (cytosol)
   Genes: LFE_RS03520
   KEGG R00942

4. 4-amino-4-deoxychorismate pyruvate-lyase, EC 4.1.3.38
   ADC => Pyruvate + H+ + ABEE  (cytosol)
   KEGG R05553

5. 2-amino-4-hydroxy-6-hydroxymethyl-7,8-dihydropteridine-diphosphate:4-aminobenzoate 2-amino-4-hydroxydihydropteridine-6-methenyltransferase, EC 2.5.1.15
   ABEE + 2-Amino-4-hydroxy-6-hydroxymethyl-7-8-dihydropteridinediphosphate => PPi + H+ + Dihydropteroate  (cytosol)
   Genes: LFE_RS03265
   KEGG R03067

6. 2-amino-4-hydroxy-6-hydroxymethyl-7,8-dihydropteridine:4-aminobenzoate 2-amino-4-hydroxydihydropteridine-6-methenyltransferase, EC 2.5.1.15
   ABEE + 6-hydroxymethyl dihydropterin <=> H2O + Dihydropteroate  (cytosol)
   Genes: LFE_RS03265
   KEGG R03066

7. GTP 8,9-hydrolase, EC 3.5.4.16
   H2O + GTP => Formamidopyrimidine nucleoside triphosphate  (cytosol)
   Genes: LFE_RS05250
   KEGG R00428

8. formamidopyrimidine nucleoside triphosphate amidohydrolase, EC 3.5.4.16
   H2O + Formamidopyrimidine nucleoside triphosphate <=> Formate + H+ + 2,5-Diaminopyrimidine nucleoside triphosphate  (cytosol)
   Genes: LFE_RS05250
   KEGG R05046

9. 2,5-Diaminopyrimidine nucleoside triphosphate mutase, EC 3.5.4.16
   2,5-Diaminopyrimidine nucleoside triphosphate <=> 2,5-Diamino-6-(5'-triphosphoryl-3',4'-trihydroxy-2'-oxopentyl)- amino-4-oxopyrimidine  (cytosol)
   Genes: LFE_RS05250
   KEGG R05048

10. 2-Amino-4-hydroxy-6-(erythro-1,2,3-trihydroxypropyl) dihydropteridine triphosphate hydrolase, EC 3.5.4.16
   2,5-Diamino-6-(5'-triphosphoryl-3',4'-trihydroxy-2'-oxopentyl)- amino-4-oxopyrimidine => H2O + 7,8-Dihydroneopterin 3'-triphosphate  (cytosol)
   Genes: LFE_RS05250
   KEGG R04639

11. 2-Amino-4-hydroxy-6-(erythro-1,2,3-trihydroxypropyl) dihydropteridine triphosphate phosphohydrolase (alkaline optimum), EC 3.1.3.1
   3 H2O + 7,8-Dihydroneopterin 3'-triphosphate => 3 Phosphate + 3 H+ + Dihydroneopterin  (cytosol)
   KEGG R04620

12. 2-amino-4-hydroxy-6-(D-erythro-1,2,3-trihydroxypropyl)-7,8-dihydropteridine glycolaldehyde-lyase, EC 4.1.2.25
   Dihydroneopterin => Glycolaldehyde + 6-hydroxymethyl dihydropterin  (cytosol)
   KEGG R03504

Subsystem: Folate biosynthesis